Model Exported from COBRA Toolbox (emilpaulitz/PCM): porphyrin and chlorophyll metabolism
Organism: Arabidopsis thaliana
24 reactions and 32 genes.

reaction | equation | compartment | EC | gene rule | PMID
chlorophyllide-a:NADP+ oxidoreductase | Nicotinamide adenine dinucleotide phosphate - reduced + Divinyl chlorophyllide a ⇌ Nicotinamide adenine dinucleotide phosphate + H+, proton + Chlorophyllide a | chloroplast | 1.3.1.75 | LOC103723232 | -
Chlorophyllide-a:NADP+ 7,8-oxidoreductase | Nicotinamide adenine dinucleotide phosphate + Chlorophyllide a ⇌ Nicotinamide adenine dinucleotide phosphate - reduced + H+, proton + Protochlorophyllide | chloroplast | 1.3.1.33 | LOC103696187 | -
L-glutamate-semialdehyde: NADP+ oxidoreductase(L-glutamyl-tRNA(Glu)-forming) | Nicotinamide adenine dinucleotide phosphate - reduced + H+, proton + L-Glutamyl-tRNA(Glu) ⇌ Nicotinamide adenine dinucleotide phosphate + tRNA(Glu) + S-4-Amino-5-oxopentanoate | chloroplast | 1.2.1.70 | LOC103703982 or LOC103708390 | -
(S)-4-Amino-5-oxopentanoate 4,5-aminomutase | S-4-Amino-5-oxopentanoate → 5-Aminolevulinate | chloroplast | 5.4.3.8 | LOC103708108 | -
porphobilinogen synthase | 2 5-Aminolevulinate → 2 H2O, water + H+, proton + Porphobilinogen | chloroplast | 4.2.1.24 | - | -
uroporphyrinogen I synthetase d0 | H2O, water + 4 Porphobilinogen → 4 Ammonia + Hydroxymethylbilane | chloroplast | 2.5.1.61 | LOC103709845 or LOC103723965 | -
URO-synthase_d0 | Hydroxymethylbilane ⇌ H2O, water + Uroporphyrinogen_III | chloroplast | 4.2.1.75 | - | -
Mg-protoporphyrin IX magnesio-lyase d0 | H2O, water + Adenosine 5-triphosphate + Magnesium_cation + Protoporphyrin ⇌ Adenosine 5-diphosphate + Orthophosphate + 3 H+, proton + Magnesium_protoporphyrin | chloroplast | 6.6.1.1 | (lcl_NC_052394.1_prot_XP_008806572.1_1612 and CHLI1 and lcl_NC_052404.1_prot_XP_008802639.2_381) or (lcl_NC_052394.1_prot_XP_008806572.1_1612 and lcl_NC_052404.1_prot_XP_008802639.2_381 and lcl_NC_052399.1_prot_XP_008783919.1_1942) | -
chlorophyllide-a:NADP+ 7,8-oxidoreductase | Nicotinamide adenine dinucleotide phosphate + Divinyl chlorophyllide a ⇌ Nicotinamide adenine dinucleotide phosphate - reduced + 3 H+, proton + Divinylprotochlorophyllide | chloroplast | 1.3.1.33 | LOC103696187 | -
chlorophyllide-a:NADP+ oxidoreductase | Nicotinamide adenine dinucleotide phosphate - reduced + H+, proton + Divinylprotochlorophyllide → Nicotinamide adenine dinucleotide phosphate + Protochlorophyllide | chloroplast | 1.3.1.75 | LOC103723232 | -
uroporphyrinogen III decarboxylase d0 | 4 H+, proton + Uroporphyrinogen_III → 4 CO2, carbon dioxide + Coproporphyrinogen_III | chloroplast | 4.1.1.37 | LOC103702113 or LOC103718538 | -
coproporphyrinogen III oxidase d0 | O2, oxygen + 2 H+, proton + Coproporphyrinogen_III → 2 H2O, water + 2 CO2, carbon dioxide + Protoporphyrinogen_IX | chloroplast | 1.3.3.3 | LOC103716185 | -
7-hydroxymethyl chlorophyll a reductase | 2 H+, proton + 2 Reduced ferredoxin + 7(1)-Hydroxychlorophyll_a ⇌ H2O, water + 2 Oxidized ferredoxin + [PR010401] Chlorophyll_a | chloroplast | 1.17.7.2 | lcl_NC_052408.1_prot_XP_008796418.1_738 or lcl_NC_052408.1_prot_XP_026662311.1_740 or lcl_NC_052408.1_prot_XP_026662312.1_741 or lcl_NC_052408.1_prot_XP_026662313.1_739 or lcl_NC_052408.1_prot_XP_038970885.1_742 | -
Fe(II):oxygen oxidoreductase; | O2, oxygen + 4 H+, proton + 4 Fe2+ ⇌ 2 H2O, water + 4 Fe3+ | chloroplast | 1.16.3.1 | FER4 or FER1 or FER2 or FER3 | -
chlorophyll synthase | H+, proton + Chlorophyllide a + [PR010401] Phytyl_diphosphate ⇌ Diphosphate, Pyrophosphate + [PR010401] Chlorophyll_a | chloroplast | 2.5.1.62 | lcl_NC_052394.1_prot_XP_008792890.1_545 | -
chlorophyll synthase | 2 H+, proton + [PR010401] Phytyl_diphosphate + Chlorophyllide_b ⇌ Diphosphate, Pyrophosphate + [PR010401] Chlorophyll_b | chloroplast | 2.5.1.62 | lcl_NC_052394.1_prot_XP_008792890.1_545 | -
chlorophyllide b reductase d0 | Nicotinamide adenine dinucleotide + 7(1)-Hydroxychlorophyll_a ⇌ Nicotinamide adenine dinucleotide - reduced + [PR010401] Chlorophyll_b | chloroplast | 1.1.1.294 | LOC103710898 or LOC120104100 or lcl_NC_052399.1_prot_XP_008795045.2_1710 or lcl_NC_052407.1_prot_XP_038970546.1_1256 or lcl_NC_052407.1_prot_XP_038970547.1_1257 | -
chlorophyllide b reductase d0 | Nicotinamide adenine dinucleotide phosphate + 7(1)-Hydroxychlorophyll_a ⇌ Nicotinamide adenine dinucleotide phosphate - reduced + [PR010401] Chlorophyll_b | chloroplast | 1.1.1.294 | LOC103710898 or LOC120104100 or lcl_NC_052399.1_prot_XP_008795045.2_1710 or lcl_NC_052407.1_prot_XP_038970546.1_1256 or lcl_NC_052407.1_prot_XP_038970547.1_1257 | -
protoporphyrinogen-IX:oxygen oxidoreductase | 3 O2, oxygen + Protoporphyrinogen_IX → 3 Hydrogen peroxide + Protoporphyrin | chloroplast | 1.3.3.4 | LOC103714721 | -
protoheme ferro-lyase (protoporphyrin-forming) | Protoporphyrin + Fe2+ ⇌ 2 H+, proton + Heme | chloroplast | 4.98.1.1 | FC1 or FC2 | -
chlorophyllide b reductase d0 | Nicotinamide adenine dinucleotide + 7(1)-Hydroxychlorophyllide_a ⇌ Nicotinamide adenine dinucleotide - reduced + H+, proton + Chlorophyllide_b | chloroplast | 1.1.1.294 | LOC103710898 or LOC120104100 or lcl_NC_052399.1_prot_XP_008795045.2_1710 or lcl_NC_052407.1_prot_XP_038970546.1_1256 or lcl_NC_052407.1_prot_XP_038970547.1_1257 | -
chlorophyllide b reductase d0 | Nicotinamide adenine dinucleotide phosphate + 7(1)-Hydroxychlorophyllide_a ⇌ Nicotinamide adenine dinucleotide phosphate - reduced + H+, proton + Chlorophyllide_b | chloroplast | 1.1.1.294 | LOC103710898 or LOC120104100 or lcl_NC_052399.1_prot_XP_008795045.2_1710 or lcl_NC_052407.1_prot_XP_038970546.1_1256 or lcl_NC_052407.1_prot_XP_038970547.1_1257 | -
S-adenosyl-L-methionine:magnesium-protoporphyrin-IX O-methyltransferase | S-Adenosylmethionine + Magnesium_protoporphyrin ⇌ Adenosylhomocysteine + Magnesium protoporphyrin monomethyl ester | chloroplast | 2.1.1.11 | - | -
glutamate-tRNA synthetase | Adenosine 5-triphosphate + Glutamate + tRNA(Glu) → Diphosphate, Pyrophosphate + Adenosine 5-monophosphate + L-Glutamyl-tRNA(Glu) | chloroplast | 6.1.1.17 | - | -